Ruminococcus gnavus ATCC 29149 (cgj-tang/MAMBO_MCMC_run): NAD Metabolism
Organism: Mediterraneibacter gnavus ATCC 29149
4 reactions and 3 genes.
The model file names no subsystems; reactions are grouped by the subsystem or pathway that their identifiers have in BiGG, VMH, KEGG or MetaCyc, so a group may be only a fragment of its pathway.

1. L-aspartate oxidase, EC 1.4.3.16
   L-aspartate(1-) + FMN → Reduced FMN + H+ + Iminoaspartate  (cytosol)
   Genes: 411470.6.peg.3290 [g138]

2. NAD synthase (glutamine-hydrolysing), EC 6.3.5.1
   ATP + Deamino-NAD+ + L-glutamine + H2O → AMP + L-glutamate(1-) + H+ + NAD+ + Diphosphate  (cytosol)
   Genes: 0000000.0.peg.3200 [g468]

3. purine-nucleoside phosphorylase, EC 3.4.2.1
   phosphate + N-Ribosylnicotinamide ⇌ H+ + Nicotinamide + alpha-D-Ribose 1-phosphate  (cytosol)
   Genes: 0000000.0.peg.2221 [g254]

4. nucleotide phosphatase, EC 2.4.2.1
   H+ + Nicotinate + alpha-D-Ribose 1-phosphate ⇌ Nicotinate D-ribonucleoside + phosphate  (cytosol)
   Genes: 0000000.0.peg.2221 [g254]

Genes: 411470.6.peg.3290, 0000000.0.peg.3200, 0000000.0.peg.2221